Cardiolipin Biosynthesis CL(18:0/22:5(7Z,10Z,13Z,16Z,19Z)/22:5(4Z,7Z,10Z,13Z,16Z)/22:5(4Z,7Z,10Z,13Z,16Z)) (SMP0028363, PW029240)

Organism: Homo sapiens
Category: Metabolic

Description:
Cardiolipin (CL) is an important component of the inner mitochondrial membrane where it constitutes about 20% of the total lipid composition. It is essential for the optimal function of numerous enzymes that are involved in mitochondrial energy metabolism. (Wikipedia) Cardiolipin biosynthesis occurs mainly in the mitochondria, but there also exists an alternative synthesis route for CDP-diacylglycerol that takes place in the endoplasmic reticulum. This second route may supplement this pathway. All membrane-localized enzymes are coloured dark green in the image. First, dihydroxyacetone phosphate (or glycerone phosphate) from glycolysis is used by the cytosolic enzyme glycerol-3-phosphate dehydrogenase [NAD(+)] to synthesize sn-glycerol 3-phosphate. Second, the mitochondrial outer membrane enzyme glycerol-3-phosphate acyltransferase esterifies an acyl-group to the sn-1 position of sn-glycerol 3-phosphate to form 1-acyl-sn-glycerol 3-phosphate (lysophosphatidic acid or LPA). Third, the enzyme 1-acyl-sn-glycerol-3-phosphate acyltransferase converts LPA into phosphatidic acid (PA or 1,2-diacyl-sn-glycerol 3-phosphate) by esterifying an acyl-group to the sn-2 position of the glycerol backbone. PA is then transferred to the inner mitochondrial membrane to continue cardiolipin synthesis. Fourth, magnesium-dependent phosphatidate cytidylyltransferase catalyzes the conversion of PA into CDP-diacylglycerol. Fifth, CDP-diacylglycerol--glycerol-3-phosphate 3-phosphatidyltransferase synthesizes phosphatidylglycerophosphate (PGP). Sixth, phosphatidylglycerophosphatase and protein-tyrosine phosphatase dephosphorylates PGP to form phosphatidylglycerol (PG). Last, cardiolipin synthase catalyzes the synthesis of cardiolipin by transferring a phosphatidyl group from a second CDP-diacylglycerol to PG. It requires a divalent metal cation cofactor.

Reactions:
1. NADH + Dihydroxyacetone phosphate + Hydrogen Ion => NAD + Glycerol 3-phosphate; catalysed by Glycerol-3-phosphate dehydrogenase [NAD(+)], cytoplasmic (GPD1)
2. Stearoyl-CoA + Glycerol 3-phosphate => Coenzyme A + LPA(18:0/0:0); catalysed by Glycerol-3-phosphate acyltransferase 1, mitochondrial (GPAM)
3. Clupanodonoyl-CoA + LPA(18:0/0:0) => Coenzyme A + PA(18:0/22:5(7Z,10Z,13Z,16Z,19Z)); catalysed by 1-acyl-sn-glycerol-3-phosphate acyltransferase epsilon (AGPAT5)
4. PA(18:0/22:5(7Z,10Z,13Z,16Z,19Z)) + Cytidine triphosphate => CDP-DG(18:0/22:5(7Z,10Z,13Z,16Z,19Z)) + Pyrophosphate; catalysed by Phosphatidate cytidylyltransferase 2 (CDS2); EC 2.7.7.41
5. CDP-DG(18:0/22:5(7Z,10Z,13Z,16Z,19Z)) + Glycerol 3-phosphate => Cytidine monophosphate + PGP(18:0/22:5(7Z,10Z,13Z,16Z,19Z)); catalysed by CDP-diacylglycerol--glycerol-3-phosphate 3-phosphatidyltransferase, mitochondrial (PGS1); EC 2.7.8.5
6. Water + PGP(18:0/22:5(7Z,10Z,13Z,16Z,19Z)) => PG(18:0/22:5(7Z,10Z,13Z,16Z,19Z)) + Phosphate; catalysed by Phosphatidylglycerophosphatase and protein-tyrosine phosphatase 1 (PTPMT1)
7. PG(18:0/22:5(7Z,10Z,13Z,16Z,19Z)) + CDP-DG(22:5(4Z,7Z,10Z,13Z,16Z)/22:5(4Z,7Z,10Z,13Z,16Z)) => Cytidine monophosphate + CL(18:0/22:5(7Z,10Z,13Z,16Z,19Z)/22:5(4Z,7Z,10Z,13Z,16Z)/22:5(4Z,7Z,10Z,13Z,16Z)); catalysed by Cardiolipin synthase (CRLS1)

Linked pathways:
Glycolysis via Dihydroxyacetone phosphate

Proteins:
Phosphatidate cytidylyltransferase 2 (CDS2, O95674); Cardiolipin synthase (CRLS1, Q9UJA2); CDP-diacylglycerol--glycerol-3-phosphate 3-phosphatidyltransferase, mitochondrial (PGS1, Q32NB8); Glycerol-3-phosphate acyltransferase 1, mitochondrial (GPAM, Q9HCL2); Glycerol-3-phosphate dehydrogenase [NAD(+)], cytoplasmic (GPD1, P21695); Phosphatidylglycerophosphatase and protein-tyrosine phosphatase 1 (PTPMT1, Q8WUK0); 1-acyl-sn-glycerol-3-phosphate acyltransferase epsilon (AGPAT5, Q9NUQ2)

Metabolites:
CDP-DG(18:0/22:5(7Z,10Z,13Z,16Z,19Z)); CDP-DG(22:5(4Z,7Z,10Z,13Z,16Z)/22:5(4Z,7Z,10Z,13Z,16Z)); CL(18:0/22:5(7Z,10Z,13Z,16Z,19Z)/22:5(4Z,7Z,10Z,13Z,16Z)/22:5(4Z,7Z,10Z,13Z,16Z)); Clupanodonoyl-CoA; Coenzyme A; Cytidine monophosphate; Cytidine triphosphate; Dihydroxyacetone phosphate; Glycerol 3-phosphate; Hydrogen Ion; LPA(18:0/0:0); NAD; NADH; PA(18:0/22:5(7Z,10Z,13Z,16Z,19Z)); PG(18:0/22:5(7Z,10Z,13Z,16Z,19Z)); PGP(18:0/22:5(7Z,10Z,13Z,16Z,19Z)); Phosphate; Pyrophosphate; Stearoyl-CoA; Water

References:
PMID 16678169, PMID 21173190, PMID 22409430, PMID 18238778, PMID 16460752, PMID 24549054, PMID 7772607, PMID 14702039, PMID 17974005